One subsystem of Path2Models BMID000000140932, a genome-scale metabolic model of Niastella koreensis (strain DSM 17620 / KACC 11465 / GR20-10): 44 reactions and 21 genes.
The model assigns no subsystems; reactions are grouped by the KEGG pathway of their KEGG reaction, so a group may be only a fragment of its pathway. Arrows are two-way because the pipeline did not curate directions.

- H(+) + NADH(2-) + (2E)-Octadecenoyl-[acp] <-> Octadecanoyl-[acyl-carrier protein] + NAD(+) in the intracellular. R07765 (EC 1.3.1.93), encoded by Niako_5480.
- Oleoyl-[acyl-carrier protein] + 2 H2O + an oxidized electron acceptor <-> Octadecanoyl-[acyl-carrier protein] + AH2 + dioxygen in the intracellular. Acyl-[acyl-carrier-protein],hydrogen-donor:oxygen oxidoreductase (EC 1.14.19.2), encoded by Niako_1252.
- H(+) + NADH(2-) + trans-Hexadec-2-enoyl-[acp] <-> NAD(+) + palmitoyl-[acyl-carrier protein] in the intracellular. Hexadecanoyl-[acyl-carrier protein]:malonyl-CoA C-acyltransferase(decarboxylating, oxoacyl- and enoyl-reducing) (EC 1.3.1.9, 2.3.1.86), encoded by Niako_5480.
- CO(2) + 3-Oxostearoyl-[acp] + holo-[acyl-carrier protein] <-> carboxyacetyl-[acyl-carrier protein] + palmitoyl-[acyl-carrier protein] in the intracellular. R07762 (EC 2.3.1.179, 2.3.1.199, 2.3.1.41), encoded by Niako_1559 or Niako_5641.
- H(+) + trans-Hexadec-2-enoyl-[acp] + NADPH <-> NADP(+) + palmitoyl-[acyl-carrier protein] in the intracellular. Hexadecanoyl-[acyl-carrier protein:malonyl-CoA C-acyltransferase(decarboxylating, oxoacyl- and enoyl-reducing and thioester-hydrolysing) (EC 1.3.1.10, 2.3.1.85), encoded by Niako_5480.
- H(+) + 3-Oxostearoyl-[acp] + NADPH <-> 3-Hydroxyoctadecanoyl-[acp] + NADP(+) in the intracellular. R07763 (EC 1.1.1.100), encoded by Niako_4559 or Niako_4912 or Niako_5218 or Niako_6081 or Niako_6701 or Niako_6814.
- H(+) + 3-oxopalmitoyl-[acyl-carrier protein] + NADPH <-> (3R)-3-Hydroxypalmitoyl-[acyl-carrier protein] + NADP(+) in the intracellular. (3R)-3-Hydroxypalmitoyl-[acyl-carrier-protein]:NADP+ oxidoreductase (EC 1.1.1.100, 2.3.1.85, 2.3.1.86), encoded by Niako_4559 or Niako_4912 or Niako_5218 or Niako_6081 or Niako_6701 or Niako_6814.
- H2O + trans-Hexadec-2-enoyl-[acp] <-> (3R)-3-Hydroxypalmitoyl-[acyl-carrier protein] in the intracellular. (3R)-3-Hydroxypalmitoyl-[acyl-carrier-protein] hydro-lyase (EC 2.3.1.85, 2.3.1.86, 4.2.1.59, 4.2.1.61), encoded by Niako_6960.
- H(+) + 3-Oxotetradecanoyl-[acp] + NADPH <-> (3R)-3-Hydroxytetradecanoyl-[acyl-carrier protein] + NADP(+) in the intracellular. (3R)-3-Hydroxytetradecanoyl-[acyl-carrier-protein]:NADP+ oxidoreductase (EC 1.1.1.100, 2.3.1.85, 2.3.1.86), encoded by Niako_4559 or Niako_4912 or Niako_5218 or Niako_6081 or Niako_6701 or Niako_6814.
- H2O + trans-Tetradec-2-enoyl-[acp] <-> (3R)-3-Hydroxytetradecanoyl-[acyl-carrier protein] in the intracellular. (3R)-3-Hydroxypalmitoyl-[acyl-carrier-protein] hydro-lyase (EC 2.3.1.85, 2.3.1.86, 4.2.1.59, 4.2.1.61), encoded by Niako_6960.
- H(+) + 3-Oxododecanoyl-[acp] + NADPH <-> (R)-3-Hydroxydodecanoyl-[acp] + NADP(+) in the intracellular. (3R)-3-Hydroxydodecanoyl-[acyl-carrier-protein]:NADP+ oxidoreductase (EC 1.1.1.100, 2.3.1.85, 2.3.1.86), encoded by Niako_4559 or Niako_4912 or Niako_5218 or Niako_6081 or Niako_6701 or Niako_6814.
- H2O + trans-Dodec-2-enoyl-[acp] <-> (R)-3-Hydroxydodecanoyl-[acp] in the intracellular. (3R)-3-Hydroxybutanoyl-[acyl-carrier-protein] hydro-lyase (EC 2.3.1.85, 2.3.1.86, 4.2.1.58, 4.2.1.59, 4.2.1.60, 4.2.1.61), encoded by Niako_6960.
- H(+) + 3-Oxodecanoyl-[acp] + NADPH <-> (3R)-3-Hydroxydecanoyl-[acyl-carrier protein] + NADP(+) in the intracellular. (3R)-3-Hydroxydecanoyl-[acyl-carrier-protein]:NADP+ oxidoreductase (EC 1.1.1.100, 2.3.1.85, 2.3.1.86), encoded by Niako_4559 or Niako_4912 or Niako_5218 or Niako_6081 or Niako_6701 or Niako_6814.
- H2O + trans-Dec-2-enoyl-[acp] <-> (3R)-3-Hydroxydecanoyl-[acyl-carrier protein] in the intracellular. (3R)-3-Hydroxybutanoyl-[acyl-carrier-protein] hydro-lyase (EC 2.3.1.85, 2.3.1.86, 4.2.1.58, 4.2.1.59, 4.2.1.60, 4.2.1.61), encoded by Niako_6960.
- H(+) + 3-Oxooctanoyl-[acp] + NADPH <-> (3R)-3-Hydroxyoctanoyl-[acyl-carrier protein] + NADP(+) in the intracellular. (3R)-3-Hydroxyoctanoyl-[acyl-carrier-protein]:NADP+ oxidoreductase (EC 1.1.1.100, 2.3.1.85, 2.3.1.86), encoded by Niako_4559 or Niako_4912 or Niako_5218 or Niako_6081 or Niako_6701 or Niako_6814.
- H2O + trans-Oct-2-enoyl-[acp] <-> (3R)-3-Hydroxyoctanoyl-[acyl-carrier protein] in the intracellular. (3R)-3-Hydroxybutanoyl-[acyl-carrier-protein] hydro-lyase (EC 2.3.1.85, 2.3.1.86, 4.2.1.58, 4.2.1.59, 4.2.1.61), encoded by Niako_6960.
- H(+) + 3-Oxohexanoyl-[acp] + NADPH <-> (R)-3-Hydroxyhexanoyl-[acp] + NADP(+) in the intracellular. (3R)-3-Hydroxyhexanoyl-[acyl-carrier-protein]:NADP+ oxidoreductase (EC 1.1.1.100, 2.3.1.85, 2.3.1.86), encoded by Niako_4559 or Niako_4912 or Niako_5218 or Niako_6081 or Niako_6701 or Niako_6814.
- H2O + trans-Hex-2-enoyl-[acp] <-> (R)-3-Hydroxyhexanoyl-[acp] in the intracellular. (3R)-3-Hydroxybutanoyl-[acyl-carrier-protein] hydro-lyase (EC 2.3.1.85, 2.3.1.86, 4.2.1.58, 4.2.1.59), encoded by Niako_6960.
- H(+) + acetoacetyl-[acyl-carrier protein] + NADPH <-> NADP(+) + (3R)-3-Hydroxybutanoyl-[acyl-carrier protein] in the intracellular. (3R)-3-Hydroxybutanoyl-[acyl-carrier protein]:NADP+ oxidoreductase (EC 1.1.1.100, 2.3.1.85, 2.3.1.86), encoded by Niako_4559 or Niako_4912 or Niako_5218 or Niako_6081 or Niako_6701 or Niako_6814.
- H2O + But-2-enoyl-[acyl-carrier protein] <-> (3R)-3-Hydroxybutanoyl-[acyl-carrier protein] in the intracellular. (3R)-3-Hydroxybutanoyl-[acyl-carrier-protein] hydro-lyase (EC 4.2.1.58, 4.2.1.59), encoded by Niako_6960.
- H(+) + trans-Tetradec-2-enoyl-[acp] + NADPH <-> NADP(+) + myristoyl-[acyl-carrier protein] in the intracellular. Tetradecanoyl-[acyl-carrier protein]:malonyl-CoA C-acyltransferase(decarboxylating, oxoacyl- and enoyl-reducing and thioester-hydrolysing) (EC 1.3.1.10, 2.3.1.85), encoded by Niako_5480.
- CO(2) + 3-oxopalmitoyl-[acyl-carrier protein] + holo-[acyl-carrier protein] <-> carboxyacetyl-[acyl-carrier protein] + myristoyl-[acyl-carrier protein] in the intracellular. Tetradecanoyl-[acyl-carrier protein]:malonyl-[acyl-carrier-protein] C-acyltransferase (decarboxylating) (EC 2.3.1.179, 2.3.1.180, 2.3.1.41, 2.3.1.85, 2.3.1.86), encoded by Niako_1559 or Niako_5641.
- acetyl-[acyl-carrier protein] + carboxyacetyl-[acyl-carrier protein] <-> acetoacetyl-[acyl-carrier protein] + CO(2) + holo-[acyl-carrier protein] in the intracellular. Acyl-[acyl-carrier-protein]:malonyl-[acyl-carrier-protein] C-acyltransferase (decarboxylating) (EC 2.3.1.179, 2.3.1.180, 2.3.1.41, 2.3.1.85, 2.3.1.86), encoded by Niako_1446 or Niako_1451 or Niako_5086 or Niako_1559 or Niako_5641.
- CoA + acetyl-[acyl-carrier protein] <-> acetyl-CoA(4-) + holo-[acyl-carrier protein] in the intracellular. acetyl-CoA:[acyl-carrier-protein] S-acetyltransferase (EC 2.3.1.179, 2.3.1.180, 2.3.1.38, 2.3.1.41, 2.3.1.85, 2.3.1.86), encoded by Niako_1446 or Niako_1451 or Niako_5086.
- CO(2) + 3-Oxotetradecanoyl-[acp] + holo-[acyl-carrier protein] <-> carboxyacetyl-[acyl-carrier protein] + a dodecanoyl-[acp] in the intracellular. dodecanoyl-[acyl-carrier-protein]:malonyl-[acyl-carrier-protein] C-acyltransferase (decarboxylating) (EC 2.3.1.179, 2.3.1.180, 2.3.1.41, 2.3.1.85, 2.3.1.86), encoded by Niako_1559 or Niako_5641.
- H(+) + NADH(2-) + trans-Dodec-2-enoyl-[acp] <-> a dodecanoyl-[acp] + NAD(+) in the intracellular. Dodecanoyl-[acyl-carrier protein]:malonyl-CoA C-acyltransferase(decarboxylating, oxoacyl- and enoyl-reducing) (EC 1.3.1.9, 2.3.1.86), encoded by Niako_5480.
- H(+) + trans-Dodec-2-enoyl-[acp] + NADPH <-> NADP(+) + a dodecanoyl-[acp] in the intracellular. Dodecanoyl-[acyl-carrier protein]: malonyl-CoA C-acyltransferase(decarboxylating, oxoacyl- and enoyl-reducing and thioester-hydrolysing) (EC 1.3.1.10, 2.3.1.85), encoded by Niako_5480.
- H2O + a dodecanoyl-[acp] <-> H(+) + laurate + holo-[acyl-carrier protein] in the intracellular. Dodecanoyl-[acyl-carrier-protein] hydrolase (EC 3.1.2.14, 3.1.2.21), no gene assigned.
- CO(2) + 3-Oxododecanoyl-[acp] + holo-[acyl-carrier protein] <-> decanoyl-[acyl-carrier protein] + carboxyacetyl-[acyl-carrier protein] in the intracellular. Decanoyl-[acyl-carrier protein]:malonyl-[acyl-carrier-protein] C-acyltransferase (decarboxylating) (EC 2.3.1.179, 2.3.1.180, 2.3.1.41, 2.3.1.85, 2.3.1.86), encoded by Niako_1559 or Niako_5641.
- H(+) + NADH(2-) + trans-Dec-2-enoyl-[acp] <-> decanoyl-[acyl-carrier protein] + NAD(+) in the intracellular. Decanoyl-[acyl-carrier protein]:malonyl-CoA C-acyltransferase(decarboxylating, oxoacyl- and enoyl-reducing) (EC 1.3.1.9, 2.3.1.86), encoded by Niako_5480.
- H(+) + trans-Dec-2-enoyl-[acp] + NADPH <-> decanoyl-[acyl-carrier protein] + NADP(+) in the intracellular. Decanoyl-[acyl-carrier protein]:malonyl-CoA C-acyltransferase(decarboxylating, oxoacyl- and enoyl-reducing and thioester-hydrolysing) (EC 1.3.1.10, 2.3.1.85), encoded by Niako_5480.
- H(+) + trans-Oct-2-enoyl-[acp] + NADPH <-> NADP(+) + octanoyl-[acyl-carrier protein] in the intracellular. Octanoyl-[acyl-carrier protein]:malonyl-CoA C-acyltransferase(decarboxylating, oxoacyl- and enoyl-reducing and thioester-hydrolysing) (EC 1.3.1.10, 2.3.1.85), encoded by Niako_5480.
- H(+) + trans-Hex-2-enoyl-[acp] + NADPH <-> Hexanoyl-[acp] + NADP(+) in the intracellular. Hexanoyl-[acyl-carrier protein]:oxoacyl- and enoyl-reducing and thioester-hydrolysing) (EC 1.3.1.10, 2.3.1.85), encoded by Niako_5480.
- CO(2) + 3-Oxooctanoyl-[acp] + holo-[acyl-carrier protein] <-> carboxyacetyl-[acyl-carrier protein] + Hexanoyl-[acp] in the intracellular. hexanoyl-[acyl-carrier protein]:malonyl-[acyl-carrier-protein] C-acyltransferase (decarboxylating) (EC 2.3.1.179, 2.3.1.180, 2.3.1.41, 2.3.1.85, 2.3.1.86), encoded by Niako_1559 or Niako_5641.
- H(+) + NADH(2-) + trans-Hex-2-enoyl-[acp] <-> Hexanoyl-[acp] + NAD(+) in the intracellular. Hexanoyl-[acyl-carrier protein]:malonyl-CoA C-acyltransferase(decarboxylating, oxoacyl- and enoyl-reducing) (EC 1.3.1.9, 2.3.1.86), encoded by Niako_5480.
- H(+) + NADH(2-) + trans-Tetradec-2-enoyl-[acp] <-> myristoyl-[acyl-carrier protein] + NAD(+) in the intracellular. Tetradecanoyl-[acyl-carrier protein]:malonyl-CoA C-acyltransferase(decarboxylating, oxoacyl- and enoyl-reducing) (EC 1.3.1.9, 2.3.1.86), encoded by Niako_5480.
- H(+) + NADH(2-) + trans-Oct-2-enoyl-[acp] <-> NAD(+) + octanoyl-[acyl-carrier protein] in the intracellular. Octanoyl-[acyl-carrier protein]:malonyl-CoA C-acyltransferase(decarboxylating, oxoacyl- and enoyl-reducing) (EC 1.3.1.9, 2.3.1.86), encoded by Niako_5480.
- H(+) + NADH(2-) + But-2-enoyl-[acyl-carrier protein] <-> Butyryl-[acp] + NAD(+) in the intracellular. Butyryl-[acyl-carrier protein]:malonyl-CoA C-acyltransferase(decarboxylating, oxoacyl- and enoyl-reducing) (EC 1.3.1.9, 2.3.1.86), encoded by Niako_5480.
- CO(2) + 3-Oxohexanoyl-[acp] + holo-[acyl-carrier protein] <-> carboxyacetyl-[acyl-carrier protein] + Butyryl-[acp] in the intracellular. butyryl-[acyl-carrier protein]:malonyl-[acyl-carrier-protein] C-acyltransferase (decarboxylating) (EC 2.3.1.179, 2.3.1.180, 2.3.1.41, 2.3.1.85, 2.3.1.86), encoded by Niako_1559 or Niako_5641.
- H(+) + But-2-enoyl-[acyl-carrier protein] + NADPH <-> Butyryl-[acp] + NADP(+) in the intracellular. Butyryl-[acyl-carrier protein]:malonyl-CoA C-acyltransferase(decarboxylating, oxoacyl- and enoyl-reducing and thioester-hydrolysing) (EC 1.3.1.10), encoded by Niako_5480.
- CO(2) + 3-Oxodecanoyl-[acp] + holo-[acyl-carrier protein] <-> carboxyacetyl-[acyl-carrier protein] + octanoyl-[acyl-carrier protein] in the intracellular. Octanoyl-[acyl-carrier protein]:malonyl-[acyl-carrier-protein] C-acyltransferase (decarboxylating) (EC 2.3.1.179, 2.3.1.180, 2.3.1.41, 2.3.1.85, 2.3.1.86), encoded by Niako_1559 or Niako_5641.
- CoA + carboxyacetyl-[acyl-carrier protein] <-> malonyl-CoA(5-) + holo-[acyl-carrier protein] in the intracellular. Malonyl-CoA:[acyl-carrier-protein] S-malonyltransferase (EC 2.3.1.0, 2.3.1.39, 2.3.1.85, 2.3.1.86), encoded by Niako_5082.
- H(+) + malonyl-CoA(5-) + ADP + phosphate <-> acetyl-CoA(4-) + ATP + bicarbonate in the intracellular. Acetyl-CoA:carbon-dioxide ligase (ADP-forming) (EC 6.4.1.2), encoded by Niako_0309 or Niako_0310 or Niako_0891 or Niako_4924.
- diphosphate(3-) + AMP + palmitoyl-CoA <-> palmitate + CoA + ATP in the intracellular. Palmitate:CoA ligase (AMP-forming) (EC 6.2.1.12, 6.2.1.3), encoded by Niako_5815 or MetaCyc_GHC3_5876_MONOMER.

Subsystem: Fatty acid biosynthesis